Biosynthesis of various nucleotide sugars in an organism or community that the file does not name
Subsystem of Model Exported from COBRA Toolbox (emilpaulitz/PCM), a genome-scale metabolic model of an organism or community that the file does not name. It holds 3 reactions and 1 gene.

- Guanosine triphosphate + H+, proton + D-Mannose 1-phosphate → Diphosphate, Pyrophosphate + GDP-mannose in the chloroplast. GTP:alpha-D-mannose-1-phosphate guanylyltransferase (EC 2.7.7.13), no gene assigned. Rhea 15229, 15230; KEGG R00885; MetaNetX MNXR145509. Imported from aragem model, gpr from Uniprot
- GDP-mannose → H2O, water + GDP-4-dehydro-6-deoxy-D-mannose in the chloroplast. GDP-alpha-D-mannose 4,6-hydro-lyase (GDP-4-dehydro-alpha-D-rhamnose-forming); (EC 4.2.1.47), encoded by At5g66280. Rhea 23820, 23821; KEGG R00888; MetaNetX MNXR189638. Evidence and GPR from Uniprot or BRENDA
- Nicotinamide adenine dinucleotide phosphate - reduced + H+, proton + GDP-4-dehydro-6-deoxy-D-mannose → Nicotinamide adenine dinucleotide phosphate + GDP-L-fucose in the chloroplast. GDP-L-fucose:NADP+ 4-oxidoreductase (3,5-epimerizing) (EC 1.1.1.271), no gene assigned. Rhea 18885, 18886; KEGG R05692; MetaNetX MNXR198692. Imported from aragem model, gpr from Uniprot